Organism: Bos taurus
Category: Metabolic

Summary
A triglyceride (TG, triacylglycerol, TAG, or triacylglyceride) is an ester derived from glycerol and three fatty acids. Triglycerides are the main constituents of body fat in humans and other animals, as well as vegetable fat. They are also present in the blood to enable the bidirectional transference of adipose fat and blood glucose from the liver, and are a major component of human skin oils (Wikipedia). De novo biosynthesis of triglycerides is also known as the phosphatidic acid pathway, and it is mainly associated with the liver and adipose tissue. All membrane-localized enzymes are coloured dark green in the image. First, dihydroxyacetone phosphate (or glycerone phosphate) from glycolysis is used by the cytosolic enzyme glycerol-3-phosphate dehydrogenase [NAD(+)] to synthesize sn-glycerol 3-phosphate. Second, the mitochondrial outer membrane enzyme glycerol-3-phosphate acyltransferase esterifies an acyl-group to the sn-1 position of sn-glycerol 3-phosphate to form 1-acyl-sn-glycerol 3-phosphate (lysophosphatidic acid or LPA). The next three steps are localized to the endoplasmic reticulum membrane. The enzyme 1-acyl-sn-glycerol-3-phosphate acyltransferase converts LPA into phosphatidic acid (1,2-diacyl-sn-glycerol 3-phosphate) by esterifying an acyl-group to the sn-2 position of the glycerol backbone. Next, magnesium-dependent phosphatidate phosphatase catalyzes the conversion of phosphatidic acid into diacylglycerol. Last, the enzyme diacylglycerol O-acyltransferase synthesizes triacylglycerol from diacylglycerol and a fatty acyl-CoA.

Steps
1. NADH + Dihydroxyacetone phosphate + Hydrogen Ion => NAD + Glycerol 3-phosphate; enzyme: Glycerol-3-phosphate dehydrogenase [NAD(+)], cytoplasmic (GPD1)
2. Oleoyl-CoA + Glycerol 3-phosphate => Coenzyme A + LPA(18:1(9Z)/0:0); enzyme: Dihydroxyacetone phosphate acyltransferase (GNPAT)
3. Transport: LPA(18:1(9Z)/0:0) [Mitochondrial Outer Membrane] => LPA(18:1(9Z)/0:0) [Endoplasmic Reticulum Membrane]
4. LPA(18:1(9Z)/0:0) + alpha-Linolenoyl-CoA => Coenzyme A + PA(18:1(9Z)/18:3(9Z,12Z,15Z)); enzyme: 1-acyl-sn-glycerol-3-phosphate acyltransferase alpha (AGPAT1)
5. Water + PA(18:1(9Z)/18:3(9Z,12Z,15Z)) => DG(18:1(9Z)/18:3(9Z,12Z,15Z)/0:0) + Phosphate; enzyme: Lipin 1 (LPIN1)
6. DG(18:1(9Z)/18:3(9Z,12Z,15Z)/0:0) + Meadoyl-CoA => Coenzyme A + TG(18:1(9Z)/18:3(9Z,12Z,15Z)/20:3(5Z,8Z,11Z)); enzyme: Diacylglycerol O-acyltransferase 1 (DGAT1)

Linked pathways
Glycolysis via Dihydroxyacetone phosphate

Proteins
Glycerol-3-phosphate dehydrogenase [NAD(+)], cytoplasmic (GPD1, Q5EA88); Dihydroxyacetone phosphate acyltransferase (GNPAT, A4IF87); Lipin 1 (LPIN1, E1BPE8); Diacylglycerol O-acyltransferase 1 (DGAT1, Q8MK44); 1-acyl-sn-glycerol-3-phosphate acyltransferase alpha (AGPAT1, Q95JH2)

Metabolites
Coenzyme A; DG(18:1(9Z)/18:3(9Z,12Z,15Z)/0:0); Dihydroxyacetone phosphate; Glycerol 3-phosphate; Hydrogen Ion; LPA(18:1(9Z)/0:0); Meadoyl-CoA; NAD; NADH; Oleoyl-CoA; PA(18:1(9Z)/18:3(9Z,12Z,15Z)); Phosphate; TG(18:1(9Z)/18:3(9Z,12Z,15Z)/20:3(5Z,8Z,11Z)); Water; alpha-Linolenoyl-CoA

Pathway: De Novo Triacylglycerol Biosynthesis TG(18:1(9Z)/18:3(9Z,12Z,15Z)/20:3(5Z,8Z,11Z)) (SMP0075195, PW076211)